# Terpenoid backbone biosynthesis - Geobacter sp. 60473
KEGG pathway gec00900
Organism: Geobacter sp. 60473 (Prokaryotes > Bacteria > Thermodesulfobacteriota > Geobacter)
Genes are placed on KEGG's reference pathway by orthology. The organism may not use every step.
Only part of this genome's gene assignments is listed here.
Class: Metabolism > Metabolism of terpenoids and polyketides

Terpenoids, also known as isoprenoids, are a large class of natural products consisting of isoprene (C5) units. There are two biosynthetic pathways, the mevalonate pathway and the non-mevalonate pathway or the MEP/DOXP pathway, for the terpenoid building blocks: isopentenyl diphosphate (IPP) and dimethylallyl diphosphate (DMAPP). The action of prenyltransferases then generates higher-order building blocks: geranyl diphosphate (GPP), farsenyl diphosphate (FPP), and geranylgeranyl diphosphate (GGPP), which are the precursors of monoterpenoids (C10), sesquiterpenoids (C15), and diterpenoids (C20), respectively. Condensation of these building blocks gives rise to the precursors of sterols (C30) and carotenoids (C40). The MEP/DOXP pathway is absent in higher animals and fungi, but in green plants the MEP/DOXP and mevalonate pathways co-exist in separate cellular compartments. The MEP/DOXP pathway, operating in the plastids, is responsible for the formation of essential oil monoterpenes and linalyl acetate, some sesquiterpenes, diterpenes, and carotenoids and phytol. The mevalonate pathway, operating in the cytosol, gives rise to triterpenes, sterols, and most sesquiterpenes.

C5 isoprenoid biosynthesis, non-mevalonate pathway (module M00096, partly present):
1. D-Glyceraldehyde 3-phosphate + Pyruvate <=> 1-Deoxy-D-xylulose 5-phosphate. Pyruvate + D-Glyceraldehyde 3-phosphate <=> 1-Deoxy-D-xylulose 5-phosphate + CO2 (R05636, EC 2.2.1.7). Catalysed by 1-deoxy-D-xylulose-5-phosphate synthase: dxs_1 (GEO60473_01390), dxs_2 (GEO60473_12130).
2. 1-Deoxy-D-xylulose 5-phosphate => 2-C-Methyl-D-erythritol 4-phosphate. Reaction R05688.
3. 2-C-Methyl-D-erythritol 4-phosphate => 4-(Cytidine 5'-diphospho)-2-C-methyl-D-erythritol. 2-C-Methyl-D-erythritol 4-phosphate + CTP <=> 4-(Cytidine 5'-diphospho)-2-C-methyl-D-erythritol + Diphosphate (R05633, EC 2.7.7.60). Catalysed by 2-C-methyl-D-erythritol 4-phosphate cytidylyltransferase: ispD (GEO60473_28050).
4. 4-(Cytidine 5'-diphospho)-2-C-methyl-D-erythritol => 2-Phospho-4-(cytidine 5'-diphospho)-2-C-methyl-D-erythritol. 4-(Cytidine 5'-diphospho)-2-C-methyl-D-erythritol + ATP <=> 2-Phospho-4-(cytidine 5'-diphospho)-2-C-methyl-D-erythritol + ADP (R05634, EC 2.7.1.148). Catalysed by 4-diphosphocytidyl-2-C-methyl-D-erythritol kinase: ispE (GEO60473_01140).
5. 2-Phospho-4-(cytidine 5'-diphospho)-2-C-methyl-D-erythritol => 2-C-Methyl-D-erythritol 2,4-cyclodiphosphate. 2-Phospho-4-(cytidine 5'-diphospho)-2-C-methyl-D-erythritol <=> 2-C-Methyl-D-erythritol 2,4-cyclodiphosphate + CMP (R05637, EC 4.6.1.12). Catalysed by 2-C-methyl-D-erythritol 2,4-cyclodiphosphate synthase: ispF (GEO60473_28040).
6. 2-C-Methyl-D-erythritol 2,4-cyclodiphosphate => 1-Hydroxy-2-methyl-2-butenyl 4-diphosphate. 2-C-Methyl-D-erythritol 2,4-cyclodiphosphate + 2 Reduced ferredoxin <=> 1-Hydroxy-2-methyl-2-butenyl 4-diphosphate + H2O + 2 Oxidized ferredoxin (R08689, EC 1.17.7.1). Catalysed by (E)-4-hydroxy-3-methylbut-2-enyl-diphosphate synthase: ispG (GEO60473_08750). Alternatively: 1-Hydroxy-2-methyl-2-butenyl 4-diphosphate + H2O + Oxidized flavodoxin <=> 2-C-Methyl-D-erythritol 2,4-cyclodiphosphate + Reduced flavodoxin (R10859, EC 1.17.7.3). Catalysed by (E)-4-hydroxy-3-methylbut-2-enyl-diphosphate synthase: ispG.
7. 1-Hydroxy-2-methyl-2-butenyl 4-diphosphate => Isopentenyl diphosphate. 1-Hydroxy-2-methyl-2-butenyl 4-diphosphate + 2 Reduced ferredoxin + 2 H+ <=> Isopentenyl diphosphate + 2 Oxidized ferredoxin + H2O (R05884, EC 1.17.7.4). Catalysed by 4-hydroxy-3-methylbut-2-en-1-yl diphosphate reductase: ispH (GEO60473_03350).
8. Isopentenyl diphosphate <=> Dimethylallyl diphosphate. Reaction R01123.

Further reactions:
  1-Hydroxy-2-methyl-2-butenyl 4-diphosphate => Dimethylallyl diphosphate. Dimethylallyl diphosphate + 2 Oxidized ferredoxin + H2O <=> 1-Hydroxy-2-methyl-2-butenyl 4-diphosphate + 2 Reduced ferredoxin + 2 H+ (R08210, EC 1.17.7.4). Catalysed by 4-hydroxy-3-methylbut-2-en-1-yl diphosphate reductase: ispH.
  trans,trans-Farnesyl diphosphate => di-trans,poly-cis-Undecaprenyl diphosphate. trans,trans-Farnesyl diphosphate + 8 Isopentenyl diphosphate <=> di-trans,poly-cis-Undecaprenyl diphosphate + 8 Diphosphate (R06447, EC 2.5.1.31). Catalysed by undecaprenyl diphosphate synthase: GEO60473_13680.
